# Propanoate metabolism - Campylobacter coli RM4661
KEGG pathway ccy00640
Organism: Campylobacter coli RM4661 (Prokaryotes > Bacteria > Campylobacterota > Campylobacter)
Genes are placed on KEGG's reference pathway by orthology. The organism may not use every step.
Class: Metabolism > Carbohydrate metabolism

## Reactions
Oxaloacetate + Propanoyl-CoA <=> 2-Methylcitrate. 2-Methylcitrate + CoA <=> Propanoyl-CoA + Oxaloacetate + H2O (R00931, EC 2.3.3.5). Catalysed by 2-methylcitrate synthase: YSS_01125.
2-Methylcitrate => (Z)-But-2-ene-1,2,3-tricarboxylate. 2-Methylcitrate <=> (Z)-But-2-ene-1,2,3-tricarboxylate + H2O (R04424, EC 4.2.1.79). Catalysed by 2-methylcitrate dehydratase: prpD (YSS_01130).
(Z)-But-2-ene-1,2,3-tricarboxylate <=> (2S,3R)-3-Hydroxybutane-1,2,3-tricarboxylate. (2S,3R)-3-Hydroxybutane-1,2,3-tricarboxylate <=> (Z)-But-2-ene-1,2,3-tricarboxylate + H2O (R04425, EC 4.2.1.99). Catalysed by aconitate hydratase 2 / 2-methylisocitrate dehydratase: YSS_04175.
(2S,3R)-3-Hydroxybutane-1,2,3-tricarboxylate <=> Succinate. (2S,3R)-3-Hydroxybutane-1,2,3-tricarboxylate <=> Pyruvate + Succinate (R00409, EC 4.1.3.30). Catalysed by methylisocitrate lyase: prpB (YSS_01120).
Propanoyl-CoA <=> Propionyladenylate. Propionyladenylate + CoA <=> AMP + Propanoyl-CoA (R00926, EC 6.2.1.1). Catalysed by acetyl-CoA synthetase: YSS_08240.
Propionyladenylate <=> Propanoate. ATP + Propanoate <=> Diphosphate + Propionyladenylate (R01354, EC 6.2.1.1). Catalysed by acetyl-CoA synthetase: YSS_08240.
Propanoyl phosphate <=> Propanoyl-CoA. Propanoyl-CoA + Orthophosphate <=> Propanoyl phosphate + CoA (R00921, EC 2.3.1.8). Catalysed by phosphate acetyltransferase: YSS_03185.
Propanoate <=> Propanoyl phosphate. ATP + Propanoate <=> ADP + Propanoyl phosphate (R01353, EC 2.7.2.1). Catalysed by acetate kinase: YSS_03190.
Acetyl-CoA => Malonyl-CoA. ATP + Acetyl-CoA + HCO3- <=> ADP + Orthophosphate + Malonyl-CoA (R00742, EC 6.4.1.2). Catalysed by acetyl-CoA carboxylase, biotin carboxylase subunit: YSS_07005; acetyl-CoA carboxylase carboxyl transferase subunit alpha: YSS_01995; acetyl-CoA carboxylase carboxyl transferase subunit beta: YSS_09295; acetyl-CoA carboxylase biotin carboxyl carrier protein: YSS_07010.
Succinate <=> Succinyl-CoA. ATP + Succinate + CoA <=> ADP + Orthophosphate + Succinyl-CoA (R00405, EC 6.2.1.5). Catalysed by succinyl-CoA synthetase alpha subunit: YSS_02470; succinyl-CoA synthetase beta subunit: sucC (YSS_02465).
2-Hydroxybutanoic acid <=> 2-Oxobutanoate. 2-Hydroxybutanoic acid + NAD+ <=> 2-Oxobutanoate + NADH + H+ (R01000, EC 1.1.1.27). Catalysed by L-lactate dehydrogenase: YSS_06280.
